Murein Biosynthesis in an organism or community that the file does not name
Subsystem of 129 (SBRG/bigg_models), a genome-scale metabolic model of an organism or community that the file does not name. It holds 15 reactions and 10 genes.

1. Murein polymerizing transglycosylase (MPTG)
   2 Undecaprenyl-diphospho-N-acetylmuramoyl-(N-acetylglucosamine)-L-ala-D-glu-meso-2,6-diaminopimeloyl-D-ala-D-ala [cytosol] → 2 Undecaprenyl diphosphate [cytosol] + 2 H+ [cytosol] + two linked disacharide pentapeptide murein units (uncrosslinked, middle of chain) [periplasm]
   Genes: (EcDH1_0317 and EcDH1_2577) or (EcDH1_3453 and EcDH1_2577) or (EcDH1_2577 and EcDH1_1149)

2. Murein crosslinking transpeptidase 1A:(A2pm->D-ala) (periplasm) (MCTP1App)
   two linked disacharide pentapeptide murein units (uncrosslinked, middle of chain) → two disacharide linked murein units, pentapeptide crosslinked tetrapeptide (A2pm->D-ala) (middle of chain) + D-Alanine  (periplasm)
   Genes: EcDH1_3516 or EcDH1_2991 or EcDH1_3453 or EcDH1_0317

3. Murein D,D-carboxypeptidase (murein5px4p) (periplasm) (MDDCP1pp), EC 3.4.16.4
   H2O + two disacharide linked murein units, pentapeptide crosslinked tetrapeptide (A2pm->D-ala) (middle of chain) → D-Alanine + two disacharide linked murein units, tetrapeptide corsslinked tetrapeptide (A2pm->D-ala) (middle of chain)  (periplasm)
   Genes: EcDH1_2994 or EcDH1_0525 or EcDH1_2803 or EcDH1_1647

4. Murein L,D-carboxypeptidase (murein5px4p) (periplasm) (MLDCP1App), EC 3.4.17.13
   two disacharide linked murein units, pentapeptide crosslinked tetrapeptide (A2pm->D-ala) (middle of chain) + H2O → D-Alanyl-D-alanine + two disacharide linked murein units, tripeptide crosslinked tetrapeptide (A2pm->D-ala) (middle of chain)  (periplasm)

5. Murein crosslinking transpeptidase 1B:(A2pm->A2pm) (periplasm) (MCTP1Bpp)
   two linked disacharide pentapeptide murein units (uncrosslinked, middle of chain) → D-Alanyl-D-alanine + two disacharide linked murein units, pentapeptide corsslinked tripeptide (A2pm->A2pm) (middle of chain)  (periplasm)
   Genes: EcDH1_3453 or EcDH1_0317

6. Murein L,D-carboxypeptidase (murein5px3p) (periplasm) (MLDCP3App), EC 3.4.17.13
   two disacharide linked murein units, pentapeptide corsslinked tripeptide (A2pm->A2pm) (middle of chain) + H2O → D-Alanyl-D-alanine + two disacharide linked murein units, tripeptide crosslinked tripeptide (A2pm->A2pm) (middle of chain)  (periplasm)

7. Murein D,D-carboxypeptidase (murein5p5p) (periplasm) (MDDCP3pp), EC 3.4.16.4
   H2O + two linked disacharide pentapeptide murein units (uncrosslinked, middle of chain) → D-Alanine + two linked disacharide pentapeptide and tetrapeptide murein units (uncrosslinked, middle of chain)  (periplasm)
   Genes: EcDH1_2994 or EcDH1_0525 or EcDH1_2803 or EcDH1_1647

8. Murein D,D-carboxypeptidase (murein5p4p) (periplasm) (MDDCP4pp), EC 3.4.16.4
   H2O + two linked disacharide pentapeptide and tetrapeptide murein units (uncrosslinked, middle of chain) → D-Alanine + two linked disacharide tetrapeptide murein units (uncrosslinked, middle of chain)  (periplasm)
   Genes: EcDH1_2994 or EcDH1_0525 or EcDH1_2803 or EcDH1_1647

9. Murein L,D-carboxypeptidase (murein4p4p) (periplasm) (MLDCP1Bpp), EC 3.4.17.13
   two linked disacharide tetrapeptide murein units (uncrosslinked, middle of chain) + H2O → D-Alanine + two linked disacharide tetrapeptide and tripeptide murein units (uncrosslinked, middle of chain)  (periplasm)

10. Murein L,D-carboxypeptidase (murein4p3p) (periplasm) (MLDCP2Bpp), EC 3.4.17.13
   two linked disacharide tetrapeptide and tripeptide murein units (uncrosslinked, middle of chain) + H2O → two linked disacharide tripeptide murein units (uncrosslinked, middle of chain) + D-Alanine  (periplasm)

11. Murein L,D-carboxypeptidase (murein5p5p) (periplasm) (MLDCP2App), EC 3.4.17.13
   H2O + two linked disacharide pentapeptide murein units (uncrosslinked, middle of chain) → two linked disacharide pentapeptide and tripeptide murein units (uncrosslinked, middle of chain) + D-Alanyl-D-alanine  (periplasm)

12. Murein D,D-carboxypeptidase (murein5p3p) (periplasm) (MDDCP5pp), EC 3.4.16.4
   H2O + two linked disacharide pentapeptide and tripeptide murein units (uncrosslinked, middle of chain) → D-Alanine + two linked disacharide tetrapeptide and tripeptide murein units (uncrosslinked, middle of chain)  (periplasm)
   Genes: EcDH1_2994 or EcDH1_0525 or EcDH1_2803 or EcDH1_1647

13. Murein polymerizing transglycosylase 2 (three linked units) (MPTG2)
   two linked disacharide pentapeptide murein units (uncrosslinked, middle of chain) [periplasm] + Undecaprenyl-diphospho-N-acetylmuramoyl-(N-acetylglucosamine)-L-ala-D-glu-meso-2,6-diaminopimeloyl-D-ala-D-ala [cytosol] → H+ [cytosol] + three linked disacharide pentapeptide murein units (uncrosslinked, middle of chain) [periplasm] + Undecaprenyl diphosphate [cytosol]
   Genes: (EcDH1_0317 and EcDH1_2577) or (EcDH1_3453 and EcDH1_2577) or (EcDH1_2577 and EcDH1_1149)

14. Murein crosslinking transpeptidase 1A:(A2pm->D-ala) (periplasm) (MCTP2App)
   three linked disacharide pentapeptide murein units (uncrosslinked, middle of chain) → three disacharide linked murein units (pentapeptide crosslinked tetrapeptide (A2pm->D-ala) tetrapeptide corsslinked tetrapeptide (A2pm->D-ala)) (middle of chain) + 2 D-Alanine  (periplasm)
   Genes: EcDH1_3516 or EcDH1_2991 or EcDH1_0317 or EcDH1_3453

15. Murein D,D-carboxypeptidase (murein5px4px4p) (periplasm) (MDDCP2pp), EC 3.4.16.4
   H2O + three disacharide linked murein units (pentapeptide crosslinked tetrapeptide (A2pm->D-ala) tetrapeptide corsslinked tetrapeptide (A2pm->D-ala)) (middle of chain) → D-Alanine + three disacharide linked murein units (tetrapeptide crosslinked tetrapeptide (A2pm->D-ala) & tetrapeptide corsslinked tetrapeptide (A2pm->D-ala)) (middle of chain)  (periplasm)
   Genes: EcDH1_2994 or EcDH1_0525 or EcDH1_2803 or EcDH1_1647

Genes: EcDH1_3516, EcDH1_2991, EcDH1_3453, EcDH1_0317, EcDH1_2994, EcDH1_0525, EcDH1_2803, EcDH1_1647, EcDH1_2577, EcDH1_1149